Pathway: Biosynthesis of unsaturated fatty acids - Arthrobacter sp. Hiyo8
KEGG pathway arh01040
Organism: Arthrobacter sp. Hiyo8 (Prokaryotes > Bacteria > Actinomycetota > Arthrobacter)
The steps and any description are KEGG's general ones. This genome's genes are matched to them by orthology.
Class: Metabolism > Lipid metabolism

[Reactions]
- Palmitoyl-CoA => Hexadecanoic acid. Palmitoyl-CoA + H2O <=> CoA + Hexadecanoic acid (R01274, EC 3.1.2.20, 3.1.2.-). Catalysed by acyl-CoA thioesterase II: AHiyo8_40770, AHiyo8_60230; acyl-CoA thioesterase: AHiyo8_37580.
